One subsystem of filtered-Reactions.tbl (DriesClose/Validation-PaRMMoSaHN), a genome-scale metabolic model of an organism or community that the file does not name: 3 reactions and 1 gene.

1. L-Leucine:2-oxoglutarate aminotransferase, EC 2.6.1.42
   2-Oxoglutarate + L-Leucine ⇌ L-Glutamate + 4MOP  (cytosol)
   Genes: EGBHEG_18735
   KEGG R01090; MetaNetX MNXR96229

2. L-Valine:2-oxoglutarate aminotransferase, EC 2.6.1.42
   2-Oxoglutarate + L-Valine ⇌ L-Glutamate + 3-Methyl-2-oxobutanoate  (cytosol)
   Genes: EGBHEG_18735
   KEGG R01214; MetaNetX MNXR96230

3. L-Isoleucine:2-oxoglutarate aminotransferase, EC 2.6.1.42
   2-Oxoglutarate + L-Isoleucine ⇌ L-Glutamate + 3MOP  (cytosol)
   Genes: EGBHEG_18735
   KEGG R02199; MetaNetX MNXR96228

Subsystem: L-leucine degradation V (oxidative Stickland reaction)